Cardiolipin Biosynthesis CL(16:0/16:0/20:1(13Z)/22:0) (SMP0080940, PW081956)

Organism: Arabidopsis thaliana
Category: Metabolic

Description:
Cardiolipin (CL) is an important component of the inner mitochondrial membrane, and it is essential for the optimal function of numerous enzymes that are involved in mitochondrial energy metabolism (Wikipedia). Cardiolipin biosynthesis occurs mainly in the mitochondria. All membrane-localized enzymes are coloured dark green in the image. First, dihydroxyacetone phosphate (or glycerone phosphate) from glycolysis is used by the chloroplastic enzyme glycerol-3-phosphate dehydrogenase [NAD(+)] to synthesize sn-glycerol 3-phosphate. Second, the mitochondrial enzyme glycerol-3-phosphate acyltransferase esterifies an acyl-group to the sn-1 position of sn-glycerol 3-phosphate to form 1-acyl-sn-glycerol 3-phosphate (lysophosphatidic acid or LPA). Third, the enzyme 1-acyl-sn-glycerol-3-phosphate acyltransferase converts LPA into phosphatidic acid (PA or 1,2-diacyl-sn-glycerol 3-phosphate) by esterifying an acyl-group to the sn-2 position of the glycerol backbone. PA is then transferred to the inner mitochondrial membrane to continue cardiolipin synthesis. Fourth, magnesium-dependent phosphatidate cytidylyltransferase catalyzes the conversion of PA into CDP-diacylglycerol. Fifth, CDP-diacylglycerol--glycerol-3-phosphate 3-phosphatidyltransferase synthesizes phosphatidylglycerophosphate (PGP). Sixth, phosphatidylglycerophosphatase and protein-tyrosine phosphatase dephosphorylates PGP to form phosphatidylglycerol (PG). Last, cardiolipin synthase catalyzes the synthesis of cardiolipin by transferring a phosphatidyl group from a second CDP-diacylglycerol to PG. It requires a divalent metal cation cofactor.

Steps:
1. NADH + Dihydroxyacetone phosphate + Hydrogen Ion => NAD + Glycerol 3-phosphate; catalyst: Glycerol-3-phosphate dehydrogenase [NAD(+)], chloroplastic (DHAPRD)
2. Palmityl-CoA + Glycerol 3-phosphate => Coenzyme A + LPA(16:0/0:0); catalyst: glycerol-3-phosphate acyltransferase 1 (GPAT1)
3. Palmityl-CoA + LPA(16:0/0:0) => Coenzyme A + PA(16:0/16:0); catalyst: 1-acyl-sn-glycerol-3-phosphate acyltransferase 3 (LPAT3)
4. Transport: PA(16:0/16:0) [Mitochondrial Outer Membrane] => PA(16:0/16:0) [Mitochondrial Inner Membrane]
5. Cytidine triphosphate + PA(16:0/16:0) => Pyrophosphate + CDP-DG(16:0/16:0); catalyst: Phosphatidate cytidylyltransferase 1 (CDS1); EC 2.7.7.41
6. Glycerol 3-phosphate + CDP-DG(16:0/16:0) => Cytidine monophosphate + PGP(16:0/16:0); catalyst: CDP-diacylglycerol--glycerol-3-phosphate 3-phosphatidyltransferase 1, chloroplastic (PGP1); EC 2.7.8.5
7. Water + PGP(16:0/16:0) => PG(16:0/16:0) + Phosphate; catalyst: Putative dual specificity protein phosphatase DSP8 (AT2G35680)
8. PG(16:0/16:0) + CDP-DG(20:1(13Z)/22:0) => Cytidine monophosphate + CL(16:0/16:0/20:1(13Z)/22:0); catalyst: Cardiolipin synthase (CMP-forming), mitochondrial (CLS)

Linked pathways:
Glycolysis via Dihydroxyacetone phosphate

Proteins:
Cardiolipin synthase (CMP-forming), mitochondrial (CLS, Q93YW7); Phosphatidate cytidylyltransferase 1 (CDS1, O04928); 1-acyl-sn-glycerol-3-phosphate acyltransferase 3 (LPAT3, Q9SYC8); Putative dual specificity protein phosphatase DSP8 (AT2G35680, Q9ZQP1); glycerol-3-phosphate acyltransferase 1 (GPAT1, Q9SHJ5); CDP-diacylglycerol--glycerol-3-phosphate 3-phosphatidyltransferase 1, chloroplastic (PGP1, O80952); Glycerol-3-phosphate dehydrogenase [NAD(+)] 1, chloroplastic (DHAPRD, Q9SCX9)

Metabolites:
CDP-DG(16:0/16:0); CDP-DG(20:1(13Z)/22:0); CL(16:0/16:0/20:1(13Z)/22:0); Coenzyme A; Cytidine monophosphate; Cytidine triphosphate; Dihydroxyacetone phosphate; Glycerol 3-phosphate; Hydrogen Ion; LPA(16:0/0:0); NAD; NADH; PA(16:0/16:0); PG(16:0/16:0); PGP(16:0/16:0); Palmityl-CoA; Phosphate; Pyrophosphate; Water